1174_or_mb1_mdr_rdr_dp_mb2_lib_bz_fix (JorgeAEP/JorgeEspejel_MasterThesis): Fatty Acid Degradation
Organism: an organism or community that the file does not name
7 reactions and 9 genes.
The model file names no subsystems; reactions are grouped by the subsystem or pathway that their identifiers have in BiGG, VMH, KEGG or MetaCyc, so a group may be only a fragment of its pathway.

- Crotonoyl-CoA + H+ + NADH → Butanoyl-CoA + NAD+ in the cytosol. Acyl-CoA dehydrogenase (butanoyl-CoA) (EC 1.3.1.44, 1.3.1.9, 1.3.99.2), encoded by CMLODL_03543.
- H+ + Trans-Hex-2-enoyl-CoA + NADH ⇌ Hexanoyl-CoA (n-C6:0CoA) + NAD+ in the cytosol. Acyl-CoA dehydrogenase (hexanoyl-CoA) (EC 1.3.1.44), encoded by CMLODL_03543.
- NAD+ + Octanoyl-CoA (n-C8:0CoA) ⇌ H+ + NADH + Trans-Oct-2-enoyl-CoA in the cytosol. Acyl-CoA dehydrogenase (octanoyl-CoA) (EC 1.3.99.3), encoded by CMLODL_03543.
- ATP + CoA + Tetradecanoate (n-C14:0) → AMP + Diphosphate + Tetradecanoyl-CoA (n-C14:0CoA) in the cytosol. Fatty acid  CoA ligase  tetradecanoate, encoded by CMLODL_00938 or CMLODL_01101 or CMLODL_01776 or CMLODL_02414 or CMLODL_03648 or CMLODL_04320.
- NAD+ + Tetradecanoyl-CoA (n-C14:0CoA) ⇌ H+ + NADH + Trans-Tetradec-2-enoyl-CoA in the cytosol. Acyl-CoA dehydrogenase (tetradecanoyl-CoA) (EC 1.3.99.3), encoded by CMLODL_03543.
- (S)-3-Hydroxybutanoyl-CoA ⇌ (R)-3-Hydroxybutyryl-CoA in the cytosol. 3 hydroxyacyl CoA dehydratase  3 hydroxybutanoyl CoA, encoded by CMLODL_02934.
- (S)-3-Hydroxybutanoyl-CoA + 4 H+ → Crotonyl-CoA + H2O in the cytosol. HBCH, encoded by CMLODL_03545.

Genes: CMLODL_03543, CMLODL_00938, CMLODL_01101, CMLODL_01776, CMLODL_02414, CMLODL_03648, CMLODL_04320, CMLODL_02934, CMLODL_03545